One subsystem of SRR9222442.asm1 (Gibbons-Lab/2021_microbiome_course_data), a genome-scale metabolic model of an organism or community that the file does not name: 3 reactions and 3 genes.
The model file names no subsystems; reactions are grouped by the subsystem or pathway that their identifiers have in BiGG, VMH, KEGG or MetaCyc, so a group may be only a fragment of its pathway.

1. Hydroxylamine reductase, EC 1.7.1.10, 1.7.99.1
   2 H+ + Hydroxylamine + Nicotinamide adenine dinucleotide - reduced ⇌ H2O + Nicotinamide adenine dinucleotide + Ammonium  (cytosol)
   Genes: k141_299_18
   Rhea 20581, 20582; KEGG R00143; MetaNetX MNXR100556

2. NAR_syn_2
   Reduced ferredoxin + 2 H+ + Nitrate → Oxidized ferredoxin + H2O + Nitrite  (cytosol)
   Genes: k141_794_151

3. NTRARz
   Nitrate + Reduced thioredoxin → H2O + Nitrite + Oxidized thioredoxin  (cytosol)
   Genes: k141_414_39
   MetaNetX MNXR102061

Genes: k141_299_18, k141_794_151, k141_414_39

Subsystem: Nitrite metabolism